Generic genome-scale metabolic model of Homo sapiens (QuantitativeBiology/ai-hackathon-humangem): Fatty acid oxidation (part 2 of 3)
Organism: Homo sapiens
437 reactions and 70 genes.

158. Fatty Acid Beta Oxidation (C20:4->C18:4), Mitochondrial
   arachidonoyl-CoA + CoA + FAD + H2O + NAD+ => acetyl-CoA + FADH2 + H+ + NADH + 3,6,9,12-octadecatetraenoyl-CoA  (mitochondria)
   Genes: ACADVL and HADHA and HADHB
   Evidence: PMID 20195903, 20490924, 17143551

159. Isomerization of (C18:4), Mitochondrial, EC 5.3.3.8
   3,6,9,12-octadecatetraenoyl-CoA => 2,6,9,12-octadecatetraenoyl-CoA  (mitochondria)
   Genes: ECI1
   Evidence: PMID 15351645

160. Fatty Acid Beta Oxidation (C18:4->C16:3), Mitochondrial
   CoA + H2O + NAD+ + 2,6,9,12-octadecatetraenoyl-CoA => (4Z,7Z,10Z)-hexadecatrienoyl-CoA + acetyl-CoA + H+ + NADH  (mitochondria)
   Genes: HADHA and HADHB
   Evidence: PMID 20195903, 20490924, 17143551

161. Beta Oxidation of Long Chain Fatty Acid, EC 4.2.1.74
   (4Z,7Z,10Z,13Z,16Z,19Z)-docosahexaenoyl-CoA + CoA + H2O + NAD+ => (5Z,8Z,11Z,14Z,17Z)-eicosapentaenoyl-CoA + acetyl-CoA + H+ + NADH  (mitochondria)
   Genes: (ACADL and ECI1 and ECH1 and DECR1 and HADHA and HADHB) or (ACADL and ECI2 and ECH1 and DECR1 and HADHA and HADHB) or (ACAD9 and ECI1 and ECH1 and DECR1 and HADHA and HADHB) or (ACAD9 and ECI2 and ECH1 and DECR1 and HADHA and HADHB)
   Evidence: PMID 2565344, 3035565

162. Beta Oxidation of Fatty Acid, EC 4.2.1.74
   (5Z,8Z,11Z,14Z,17Z)-eicosapentaenoyl-CoA + CoA + H2O + NAD+ => (6Z,9Z,12Z,15Z)-octadecatetraenoyl-CoA + acetyl-CoA + H+ + NADH  (mitochondria)
   Genes: ACADM or ACADS

163. Fatty Acid Beta Oxidation (C20:5->C18:5), Mitochondrial
   (5Z,8Z,11Z,14Z,17Z)-eicosapentaenoyl-CoA + CoA + FAD + H2O + NAD+ => acetyl-CoA + FADH2 + H+ + NADH + 3,6,9,12,15-octadecapentenoyl-CoA  (mitochondria)
   Genes: ACADVL and HADHA and HADHB
   Evidence: PMID 20195903, 20490924, 17143551

164. Isomerization (C18:5), Mitochondrial, EC 5.3.3.8
   3,6,9,12,15-octadecapentenoyl-CoA => 2,6,9,12,15-octadecapentenoyl-CoA  (mitochondria)
   Genes: ECI1
   Evidence: PMID 15351645

165. Fatty Acid Beta Oxidation (C18:5->C16:4), Mitochondrial
   CoA + H2O + NAD+ + 2,6,9,12,15-octadecapentenoyl-CoA => acetyl-CoA + H+ + NADH + 4,7,10,13-hexadecatetraenoyl-CoA  (mitochondria)
   Genes: ACADVL and HADHA and HADHB
   Evidence: PMID 20195903, 20490924, 17143551

166. acyl-CoA thioesterase, EC 3.1.2.2
   (5Z,8Z,11Z,14Z,17Z)-eicosapentaenoyl-CoA + H2O => CoA + H+ + 5,8,11,14,17-eicosapentenoic acid  (mitochondria)
   Genes: ACOT7 or ACOT8 or ACOT13 or ACOT2
   Evidence: PMID 11755680

167. Beta Oxidation of Long Chain Fatty Acid, EC 4.2.1.74
   (15Z)-tetracosenoyl-CoA + 3 CoA + 3 FAD + 3 H2O + 3 NAD+ => 3 acetyl-CoA + 3 FADH2 + 3 H+ + 3 NADH + oleoyl-CoA  (peroxisome)
   Genes: (ACAA1 and HSD17B4 and ACOX1) or (ACAA1 and EHHADH and ACOX1)

168. Beta Oxidation of Long Chain Fatty Acid, EC 4.2.1.74
   (9Z,12Z,15Z,18Z)-tetracosatetraenoyl-CoA + CoA + FAD + H2O + NAD+ => (7Z,10Z,13Z,16Z)-docosatetraenoyl-CoA + acetyl-CoA + FADH2 + H+ + NADH  (peroxisome)
   Genes: (ACAA1 and HSD17B4 and ACOX1) or (ACAA1 and EHHADH and ACOX1)

169. Beta Oxidation of Long Chain Fatty Acid, EC 4.2.1.74
   (9Z,12Z,15Z,18Z,21Z)-tetracosapentaenoyl-CoA + CoA + FAD + H2O + NAD+ => (7Z,10Z,13Z,16Z,19Z)-docosapentaenoyl-CoA + acetyl-CoA + FADH2 + H+ + NADH  (peroxisome)
   Genes: (ACAA1 and HSD17B4 and ACOX1) or (ACAA1 and EHHADH and ACOX1)

170. Beta Oxidation of Long Chain Fatty Acid, EC 4.2.1.74
   (6Z,9Z,12Z,15Z,18Z)-tetracosapentaenoyl-CoA + CoA + FAD + H2O + NAD+ => (4Z,7Z,10Z,13Z,16Z)-docosapentaenoyl-CoA + acetyl-CoA + FADH2 + H+ + NADH  (peroxisome)
   Genes: (ACAA1 and HSD17B4 and ACOX1) or (ACAA1 and EHHADH and ACOX1)

171. Beta Oxidation of Long Chain Fatty Acid, EC 4.2.1.74
   (4Z,7Z,10Z,13Z,16Z)-docosapentaenoyl-CoA + CoA + FAD + H2O + NAD+ => (5Z,8Z,11Z,14Z,17Z)-eicosapentaenoyl-CoA + acetyl-CoA + FADH2 + H+ + NADH  (peroxisome)
   Genes: (ACAA1 and HSD17B4 and ACOX1) or (ACAA1 and EHHADH and ACOX1)

172. Beta Oxidation of Long Chain Fatty Acid, EC 4.2.1.74
   (5Z,8Z,11Z,14Z,17Z)-eicosapentaenoyl-CoA + CoA + H2O + NAD+ => (6Z,9Z,12Z,15Z)-octadecatetraenoyl-CoA + acetyl-CoA + H+ + NADH  (peroxisome)
   Genes: (ACAA1 and EHHADH and ACOX1) or (ACAA1 and HSD17B4 and ACOX1)

173. Beta Oxidation of Long Chain Fatty Acid, EC 4.2.1.74
   (6Z,9Z,12Z,15Z)-octadecatetraenoyl-CoA + 5 CoA + FAD + 5 H2O + 5 NAD+ => 5 acetyl-CoA + FADH2 + 5 H+ + 5 NADH + octanoyl-CoA  (peroxisome)
   Genes: (ACAA1 and HSD17B4 and ACOX1) or (ACAA1 and EHHADH and ACOX1)

174. Fatty Acid Beta Oxidation (C18:4->C16:4), Peroxisomal
   (6Z,9Z,12Z,15Z)-octadecatetraenoyl-CoA + CoA + FAD + H2O + NAD+ => acetyl-CoA + FADH2 + H+ + NADH + 4,7,10,13-hexadecatetraenoyl-CoA  (peroxisome)
   Genes: ACAA1 and EHHADH and HSD17B4 and ACOX1
   Evidence: PMID 20558530

175. Fatty Acid Beta Oxidation (C16:4->C16:5), Peroxisomal, EC 1.3.3.6
   FAD + 4,7,10,13-hexadecatetraenoyl-CoA => FADH2 + 2,4,7,10,13-hexadecapentaenoyl-CoA  (peroxisome)
   Genes: ACOX1
   Evidence: PMID 18536048, 17458872

176. Fatty Acid Beta Oxidation (C16:5->C16:4), Peroxisomal, EC 1.3.1.124
   H+ + NADPH + 2,4,7,10,13-hexadecapentaenoyl-CoA => NADP+ + 3,7,10,13-hexadecatetraenoyl-CoA  (peroxisome)
   Genes: DECR2
   Evidence: PMID 11514237

177. Isomerization (C16:4), Peroxisomal
   3,7,10,13-hexadecatetraenoyl-CoA => 2,7,10,13-hexadecatetraenoyl-CoA  (peroxisome)
   Genes: EHHADH or ECI2
   Evidence: PMID 1495956, 2303409, 10419495, 3582650

178. Fatty Acid Beta Oxidation (C16:4->C14:3), Peroxisomal
   CoA + H2O + NAD+ + 2,7,10,13-hexadecatetraenoyl-CoA => acetyl-CoA + H+ + NADH + 5,8,11-tetradecatrienoyl-CoA  (peroxisome)
   Genes: ACAA1 and EHHADH and HSD17B4
   Evidence: PMID 7876265, 20558530

179. Fatty Acid Beta Oxidation (C14:3->C12:3), Peroxisomal
   CoA + FAD + H2O + NAD+ + 5,8,11-tetradecatrienoyl-CoA => acetyl-CoA + FADH2 + H+ + NADH + 3,6,9-dodecatrienoyl-CoA  (peroxisome)
   Genes: ACAA1 and EHHADH and HSD17B4 and ACOX1
   Evidence: PMID 20558530

180. Isomerization (C12:3), Peroxisomal
   3,6,9-dodecatrienoyl-CoA => 2,6,9-dodecatrienoyl-CoA  (peroxisome)
   Genes: EHHADH or ECI2
   Evidence: PMID 1495956, 2303409, 10419495, 3582650

181. Fatty Acid Beta Oxidation (C12:3->C10:2), Peroxisomal
   CoA + H2O + NAD+ + 2,6,9-dodecatrienoyl-CoA => acetyl-CoA + H+ + NADH + 4,7-decadienoyl-CoA  (peroxisome)
   Genes: ACAA1 and EHHADH and HSD17B4
   Evidence: PMID 20558530, 20064629

182. Fatty Acid Beta Oxidation (C10:2->C10:3), Peroxisomal, EC 1.3.3.6
   FAD + 4,7-decadienoyl-CoA => FADH2 + 2,4,7-decatrienoyl-CoA  (peroxisome)
   Genes: ACOX1
   Evidence: PMID 18536048, 17458872

183. Fatty Acid Beta Oxidation (C10:3->C10:2), Peroxisomal, EC 1.3.1.124
   H+ + NADPH + 2,4,7-decatrienoyl-CoA => NADP+ + 3,7-decadienoyl-CoA  (peroxisome)
   Genes: DECR2
   Evidence: PMID 11514237

184. Isomerization (C10:2), Peroxisomal
   3,7-decadienoyl-CoA => 2,7-decadienoyl-CoA  (peroxisome)
   Genes: EHHADH or ECI2
   Evidence: PMID 1495956, 2303409, 10419495, 3582650

185. Fatty Acid Beta Oxidation (C10:2->C8:1), Peroxisomal
   CoA + H2O + NAD+ + 2,7-decadienoyl-CoA => acetyl-CoA + H+ + NADH + 5-octenoyl-CoA  (peroxisome)
   Genes: ACAA1 and EHHADH and HSD17B4
   Evidence: PMID 20558530

186. Fatty Acid Beta Oxidation (C8:1->C6:1), Peroxisomal
   CoA + FAD + H2O + NAD+ + 5-octenoyl-CoA => acetyl-CoA + FADH2 + H+ + NADH + 3-hexenoyl-CoA  (peroxisome)
   Genes: ACAA1 and EHHADH and HSD17B4 and ACOX1
   Evidence: PMID 20558530

187. Isomerization (C6:1), Peroxisomal
   3-hexenoyl-CoA => (2E)-hexenoyl-CoA  (peroxisome)
   Genes: EHHADH or ECI2
   Evidence: PMID 1495956, 2303409, 10419495, 3582650

188. Fatty Acid Beta Oxidation (C6:1->C4:0), Peroxisomal
   (2E)-hexenoyl-CoA + CoA + H2O + NAD+ => acetyl-CoA + butyryl-CoA + H+ + NADH  (peroxisome)
   Genes: ACAA1 and EHHADH and HSD17B4
   Evidence: PMID 20064629

189. Fatty Acid Beta Oxidation (C22:5->C22:6), Peroxisomal, EC 1.3.3.6
   (4Z,7Z,10Z,13Z,16Z)-docosapentaenoyl-CoA + FAD => FADH2 + 2,4,7,10,13,16-docosahexenoyl-CoA  (peroxisome)
   Genes: ACOX1
   Evidence: PMID 18536048, 17458872

190. Fatty Acid Beta Oxidation (C22:6->C22:5), Peroxisomal, EC 1.3.1.124
   H+ + NADPH + 2,4,7,10,13,16-docosahexenoyl-CoA => NADP+ + 3,7,10,13,16-docosapentenoyl-CoA  (peroxisome)
   Genes: DECR2
   Evidence: PMID 11514237

191. Isomerization (C22:5), Peroxisomal
   3,7,10,13,16-docosapentenoyl-CoA => (2E,7Z,10Z,13Z,16Z)-docosapentaenoyl-CoA  (peroxisome)
   Genes: EHHADH or ECI2
   Evidence: PMID 1495956, 2303409, 10419495, 3582650

192. Fatty Acid Beta Oxidation (C22:5->C20:4), Peroxisomal
   (2E,7Z,10Z,13Z,16Z)-docosapentaenoyl-CoA + CoA + H2O + NAD+ => acetyl-CoA + arachidonoyl-CoA + H+ + NADH  (peroxisome)
   Genes: ACAA1 and EHHADH and HSD17B4
   Evidence: PMID 20064629

193. Beta Oxidation of Long Chain Fatty Acid, EC 4.2.1.74
   (6Z,9Z,12Z,15Z,18Z,21Z)-tetracosahexaenoyl-CoA + CoA + FAD + H2O + NAD+ => (4Z,7Z,10Z,13Z,16Z,19Z)-docosahexaenoyl-CoA + acetyl-CoA + FADH2 + H+ + NADH  (peroxisome)
   Genes: (ACAA1 and HSD17B4 and ACOX1) or (ACAA1 and EHHADH and ACOX1)

194. Beta Oxidation of Long Chain Fatty Acid, EC 4.2.1.74
   (4Z,7Z,10Z,13Z,16Z,19Z)-docosahexaenoyl-CoA + CoA + H2O + NAD+ => (5Z,8Z,11Z,14Z,17Z)-eicosapentaenoyl-CoA + acetyl-CoA + H+ + NADH  (peroxisome)
   Genes: (ACAA1 and HSD17B4 and ACOX1) or (ACAA1 and EHHADH and ACOX1)

195. Beta Oxidation of Long Chain Fatty Acid, EC 4.2.1.74
   CoA + FAD + H2O + hexacosanoyl-CoA + NAD+ => acetyl-CoA + FADH2 + H+ + NADH + tetracosanoyl-CoA  (peroxisome)
   Genes: (ACAA1 and HSD17B4 and ACOX1) or (ACAA1 and EHHADH and ACOX1)

196. Beta Oxidation of Long Chain Fatty Acid, EC 4.2.1.74
   2 CoA + 2 FAD + 2 H2O + 2 NAD+ + tetracosanoyl-CoA => 2 acetyl-CoA + eicosanoyl-CoA + 2 FADH2 + 2 H+ + 2 NADH  (peroxisome)
   Genes: (ACAA1 and HSD17B4 and ACOX1) or (ACAA1 and EHHADH and ACOX1)

197. Beta Oxidation of Long Chain Fatty Acid, EC 4.2.1.74
   CoA + eicosanoyl-CoA + FAD + H2O + NAD+ => acetyl-CoA + FADH2 + H+ + NADH + stearoyl-CoA  (peroxisome)
   Genes: (ACAA1 and HSD17B4 and ACOX1) or (ACAA1 and EHHADH and ACOX1)

198. Beta Oxidation of Long Chain Fatty Acid, EC 2.3.1.16
   CoA + FAD + H2O + NAD+ + stearoyl-CoA => acetyl-CoA + FADH2 + H+ + NADH + palmitoyl-CoA  (peroxisome)
   Genes: (ACAA1 and HSD17B4 and ACOX1) or (ACAA1 and EHHADH and ACOX1)

199. Beta Oxidation of Long Chain Fatty Acid, EC 4.2.1.74
   4 CoA + 4 FAD + 4 H2O + 4 NAD+ + palmitoyl-CoA => 4 acetyl-CoA + 4 FADH2 + 4 H+ + 4 NADH + octanoyl-CoA  (peroxisome)
   Genes: (ACAA1 and HSD17B4 and ACOX1) or (ACAA1 and EHHADH and ACOX1)

200. palmitoyl-CoA:L-carnitine O-palmitoyltransferase, EC 2.3.1.21
   L-carnitine + palmitoyl-CoA <=> CoA + L-palmitoylcarnitine  (peroxisome)
   Genes: CPT1A and CPT2
   Evidence: PMID 1735445, 1988962, 2355017, 6361812, 7892212

201. Fatty Acid Beta Oxidation (C16->C14), Peroxisomal
   CoA + FAD + H2O + NAD+ + palmitoyl-CoA => acetyl-CoA + FADH2 + H+ + myristoyl-CoA + NADH  (peroxisome)
   Genes: ACAA1 and EHHADH and HSD17B4 and ACOX1
   Evidence: PMID 11411544, 7876265

202. Fatty Acid Beta Oxidation (C14->C12), Peroxisomal
   CoA + FAD + H2O + myristoyl-CoA + NAD+ => acetyl-CoA + FADH2 + H+ + lauroyl-CoA + NADH  (peroxisome)
   Genes: ACAA1 and EHHADH and HSD17B4 and ACOX1
   Evidence: PMID 11411544

203. Fatty Acid Beta Oxidation (C12->C10), Peroxisomal
   CoA + FAD + H2O + lauroyl-CoA + NAD+ => acetyl-CoA + decanoyl-CoA + FADH2 + H+ + NADH  (peroxisome)
   Genes: ACAA1 and EHHADH and HSD17B4 and ACOX1
   Evidence: PMID 11411544

204. Fatty Acid Beta Oxidation (C10->C8), Peroxisomal
   CoA + decanoyl-CoA + FAD + H2O + NAD+ => acetyl-CoA + FADH2 + H+ + NADH + octanoyl-CoA  (peroxisome)
   Genes: ACAA1 and EHHADH and HSD17B4 and ACOX1
   Evidence: PMID 11411544

205. Fatty Acid Beta Oxidation (C24->C22), Peroxisomal
   CoA + FAD + H2O + NAD+ + tetracosanoyl-CoA => acetyl-CoA + docosanoyl-CoA + FADH2 + H+ + NADH  (peroxisome)
   Genes: ACAA1 and EHHADH and HSD17B4 and ACOX1
   Evidence: PMID 2117919

206. Fatty Acid Beta Oxidation (C22->C20), Peroxisomal
   CoA + docosanoyl-CoA + FAD + H2O + NAD+ => acetyl-CoA + eicosanoyl-CoA + FADH2 + H+ + NADH  (peroxisome)
   Genes: ACAA1 and EHHADH and HSD17B4 and ACOX1
   Evidence: PMID 11124748

207. Transport into the Mitochondria (Carnitine)
   hexacosanoylcarnitine [cytosol] <=> hexacosanoylcarnitine [mitochondria]
   Genes: SLC25A20

208. Heptadecanoate Transport into the Mitochondria, EC 1.1.1.88
   heptadecanoylcarnitine [cytosol] <=> heptadecanoylcarnitine [mitochondria]
   Genes: SLC25A20
   Evidence: PMID 14598172

209. Lecithin-Cholesterol Acyltransferase, EC 2.3.1.43
   cholesterol + PC-LD pool => 2-lysolecithin pool + cholesterol-ester pool  (extracellular)
   Genes: LCAT
   Evidence: PMID 11435418, 11966470

210. Transport into the Mitochondria (Carnitine)
   tetracosanoylcarnitine [cytosol] <=> tetracosanoylcarnitine [mitochondria]
   Genes: SLC25A20

211. Transport into the Mitochondria (Carnitine), EC 4.4.1.5
   (6Z,9Z)-octadecadienoylcarnitine [cytosol] <=> (6Z,9Z)-octadecadienoylcarnitine [mitochondria]
   Genes: SLC25A20

212. Transport into the Mitochondria (Carnitine)
   linoleic-carnitine [cytosol] <=> linoleic-carnitine [mitochondria]
   Genes: SLC25A20

213. Transport into the Mitochondria (Carnitine)
   gamma-linolenoylcarnitine [cytosol] <=> gamma-linolenoylcarnitine [mitochondria]
   Genes: SLC25A20

214. malonyl-CoA-acp transacylase, mitochondrial, EC 2.3.1.39
   [ACP] + malonyl-CoA <=> CoA + malonyl-[ACP]  (mitochondria)
   Genes: MCAT
   Evidence: PMID 12882974

215. Transport into the Mitochondria (Carnitine), EC 1.14.13.39
   (15Z)-tetracosenoylcarnitine [cytosol] <=> (15Z)-tetracosenoylcarnitine [mitochondria]
   Genes: SLC25A20

216. Transport into the Cytosol from Peroxisome (Carnitine)
   O-propanoylcarnitine [peroxisome] => O-propanoylcarnitine [cytosol]
   Evidence: PMID 7654220

217. Transport into the Mitochondria from Cytosol (Carnitine)
   O-propanoylcarnitine [cytosol] <=> O-propanoylcarnitine [mitochondria]
   Genes: SLC25A20
   Evidence: PMID 7654220

218. Pentadecanoate Transport into the Mitochondria, EC 4.2.1.17
   pentadecanoylcarnitine [cytosol] <=> pentadecanoylcarnitine [mitochondria]
   Genes: SLC25A20
   Evidence: PMID 14598172

219. peroxisomal acyl-CoA thioesterase, EC 3.1.2.2
   H2O + (3R)-phytanoyl-CoA => CoA + H+ + (3R)-phytanic acid  (peroxisome)
   Genes: ACOT2
   Evidence: PMID 10944470

220. Transport into the Mitochondria (Carnitine), EC 2.4.3.7
   (6Z,9Z,12Z,15Z)-octadecatetraenoylcarnitine [cytosol] <=> (6Z,9Z,12Z,15Z)-octadecatetraenoylcarnitine [mitochondria]
   Genes: SLC25A20

221. Transport into the Mitochondria (Carnitine)
   (9Z,12Z,15Z,18Z,21Z)-tetracosapentaenoylcarnitine [cytosol] <=> (9Z,12Z,15Z,18Z,21Z)-tetracosapentaenoylcarnitine [mitochondria]
   Genes: SLC25A20

222. Transport into the Mitochondria (Carnitine), EC 3.6.1.15
   (6Z,9Z,12Z,15Z,18Z)-tetracosapentaenoylcarnitine [cytosol] <=> (6Z,9Z,12Z,15Z,18Z)-tetracosapentaenoylcarnitine [mitochondria]
   Genes: SLC25A20

223. Transport into the Mitochondria (Carnitine)
   (9Z,12Z,15Z,18Z)-tetracosatetraenoylcarnitine [cytosol] <=> (9Z,12Z,15Z,18Z)-tetracosatetraenoylcarnitine [mitochondria]
   Genes: SLC25A20

224. Transport into the Mitochondria (Carnitine), EC 1.11.1.7
   (5Z,8Z,11Z,14Z,17Z)-eicosapentaenoylcarnitine [cytosol] <=> (5Z,8Z,11Z,14Z,17Z)-eicosapentaenoylcarnitine [mitochondria]
   Genes: SLC25A20

225. Transport into the Mitochondria (Carnitine), EC 2.7.1.28
   tetradecenoylcarnitine(5) [cytosol] <=> tetradecenoylcarnitine(5) [mitochondria]
   Genes: SLC25A20

226. Long-Chain-Fatty-Acid-Coa Ligase, EC 6.2.1.3
   ATP + CoA + palmitolate => (2E)-hexadecenoyl-CoA + AMP + PPi  (endoplasmic reticulum)
   Genes: ACSL4 or ACSL3 or ACSBG2 or SLC27A2 or ACSL1 or ACSL6 or ACSL5
   Evidence: PMID 8584017

227. Long-Chain-Fatty-Acid-Coa Ligase, EC 6.2.1.3
   ATP + CoA + 8 H+ + stearidonic acid => AMP + PPi + stearoyl-CoA  (endoplasmic reticulum)
   Genes: ACSL4 or ACSL3 or ACSBG2 or SLC27A2 or ACSL1 or ACSL6 or ACSL5
   Evidence: PMID 8584017

228. Long-Chain-Fatty-Acid-Coa Ligase, EC 6.2.1.3
   ATP + CoA + linolenate => AMP + gamma-linolenoyl-CoA + PPi  (endoplasmic reticulum)
   Genes: ACSL4 or ACSL3 or ACSBG2 or SLC27A2 or ACSL1 or ACSL6 or ACSL5
   Evidence: PMID 8584017

229. microsomal epoxide hydrolase (gamma-linolenoyl-CoA), EC 3.3.2.9
   gamma-linolenoyl-CoA + H+ + malonyl-CoA => 3-oxo-dihomo-gamma-linolenoyl-CoA + CO2 + CoA  (endoplasmic reticulum)
   Genes: ELOVL5 or ELOVL1 or ELOVL6 or ELOVL2
   Evidence: PMID 10970790

230. long-chain-acyl-CoA dehydrogenase, EC 2.3.1.86
   3-oxooleoyl-CoA + CoA => acetyl-CoA + palmitoleoyl-CoA  (mitochondria)
   Genes: HADHB or ACAA2

231. 3-hydroxyacyl-CoA dehydrogenase, EC 1.1.1.35
   (3S)-3-hydroxylinoleoyl-CoA + NAD+ <=> 3-oxolinoleoyl-CoA + H+ + NADH  (cytosol)
   Evidence: PMID 7846063

232. long-chain-fatty-acid-CoA ligase, EC 6.2.1.3
   ATP + CoA + linoleate => AMP + linoleoyl-CoA + PPi  (mitochondria)
   Genes: ACSL4 or ACSL3 or ACSL1 or ACSL6 or ACSL5
   Evidence: PMID 10479480, 10675551, 11707336, 9784915

233. Beta Oxidation of Fatty Acid, EC 4.2.1.74
   5 CoA + 3 FAD + 5 H2O + linoleoyl-CoA + 5 NAD+ => 5 acetyl-CoA + 3 FADH2 + 5 H+ + 5 NADH + octanoyl-CoA  (mitochondria)
   Genes: ACADM or ACADS

234. Fatty Acid Beta Oxidation (C18:2->C18:2Oh), Mitochondrial
   FAD + H2O + linoleoyl-CoA => FADH2 + 3-hydroxyoctadecadienoyl-CoA  (mitochondria)
   Genes: ACADVL and HADHA
   Evidence: PMID 9510849

235. Transport of 3-hydroxyoctadecadienoyl-CoA from Mitochondria into Cytosol
   3-hydroxyoctadecadienoyl-CoA [mitochondria] <=> 3-hydroxyoctadecadienoyl-CoA [cytosol]
   Genes: DBI
   Evidence: PMID 20511713, 11859412, 16908521, 8001684

236. long-chain-fatty-acid-CoA ligase, EC 6.2.1.3
   ATP + CoA + linoleate => AMP + linoleoyl-CoA + PPi  (peroxisome)
   Genes: ACSL4 or ACSL3 or SLC27A2 or ACSL1 or ACSL6 or ACSL5
   Evidence: PMID 10479480, 10675551, 11707336, 9784915

237. palmitoyl-CoA:L-carnitine O-palmitoyltransferase, EC 2.3.1.21
   L-carnitine + linoleoyl-CoA => CoA + linoleic-carnitine  (peroxisome)
   Genes: CPT1A and CPT2
   Evidence: PMID 1735445, 1988962, 2355017, 6361812, 7892212

238. 3-hydroxyacyl-CoA dehydrogenase, EC 1.1.1.35
   (3S)-3-hydroxy-cis,cis-palmito-7,10-dienoyl-CoA + NAD+ <=> 3-oxo-cis,cis-7,10-hexadecadienoyl-CoA + H+ + NADH  (cytosol)
   Evidence: PMID 10407780, 7775433

239. 3-hydroxyacyl-CoA dehydrogenase, EC 1.1.1.35
   3(S)-hydroxy-(5Z,8Z)-tetradecadienoyl-CoA + NAD+ <=> 3-oxo-cis,cis-5,8-tetradecadienoyl-CoA + H+ + NADH  (cytosol)
   Evidence: PMID 11451959

240. 3-hydroxyacyl-CoA dehydrogenase, EC 1.1.1.35
   (3S)-3-hydroxydodec-cis-6-enoyl-CoA + NAD+ <=> 3-oxolaur-6-cis-enoyl-CoA + H+ + NADH  (cytosol)
   Evidence: PMID 11451959

241. 3-hydroxyacyl-CoA dehydrogenase, EC 1.1.1.35
   (S)-3-hydroxypalmitoleoyl-CoA + NAD+ <=> 3-oxopalmitoleoyl-CoA + H+ + NADH  (cytosol)
   Evidence: PMID 11427448, 7923814, 8319713, 9920399

242. 3-hydroxyacyl-CoA dehydrogenase, EC 1.1.1.35
   cis-(3S)-hydroxytetradec-7-enoyl-CoA + NAD+ <=> 3-oxomyrist-7-enoyl-CoA + H+ + NADH  (cytosol)
   Evidence: PMID 11427448, 7923814, 8319713, 9920399

243. 3-hydroxyacyl-CoA dehydrogenase, EC 1.1.1.35
   NAD+ + 3(S)-3-hydroxydodecen-(5Z)-oyl-CoA <=> H+ + NADH + 3-oxolaur-cis-5-enoyl-CoA  (cytosol)
   Evidence: PMID 11427448

244. long-chain-fatty-acid-CoA ligase, EC 6.2.1.3
   ATP + CoA + palmitolate => AMP + palmitoleoyl-CoA + PPi  (mitochondria)
   Genes: ACSL4 or ACSL3 or ACSL1 or ACSL6 or ACSL5
   Evidence: PMID 10479480, 9784915

245. long-chain-fatty-acid-CoA ligase, EC 6.2.1.3
   ATP + CoA + palmitolate => AMP + palmitoleoyl-CoA + PPi  (peroxisome)
   Genes: ACSL4 or ACSL3 or SLC27A2 or ACSL1 or ACSL6 or ACSL5
   Evidence: PMID 10479480, 9784915

246. acyl-CoA dehydrogenase long chain (trans,cis-dodeca-2,5-dienoyl-CoA), EC 1.3.8.7, 1.3.8.8, 1.3.8.9
   FADH2 + trans,cis-dodeca-2,5-dienoyl-CoA <=> (5Z)-dodecenoyl-CoA + FAD  (mitochondria)
   Genes: ACADL
   Evidence: PMID 1047780, 11135616, 8973539

247. medium-chain acyl-CoA dehydrogenase (trans,cis-dodeca-2,5-dienoyl-CoA), EC 1.3.8.7, 1.3.8.8, 1.3.8.9
   FADH2 + trans,cis-dodeca-2,5-dienoyl-CoA <=> (5Z)-dodecenoyl-CoA + FAD  (peroxisome)
   Genes: ACOX3 or ACOX1
   Evidence: PMID 1047780, 11135616, 8973539

248. enoyl-CoA hydratase, EC 4.2.1.17
   H2O + trans,cis-dodeca-2,5-dienoyl-CoA <=> 3(S)-3-hydroxydodecen-(5Z)-oyl-CoA  (mitochondria)
   Genes: HADHA or ECHS1 or HADHB
   Evidence: PMID 10407780, 7923814, 9568246, 9920399

249. 3-hydroxyacyl-CoA dehydrogenase, EC 1.1.1.35
   NAD+ + 3(S)-3-hydroxydodecen-(5Z)-oyl-CoA <=> H+ + NADH + 3-oxolaur-cis-5-enoyl-CoA  (mitochondria)
   Genes: HADHA or HSD17B10
   Evidence: PMID 11427448

250. enoyl-CoA hydratase, EC 4.2.1.17
   H2O + trans,cis-dodeca-2,5-dienoyl-CoA <=> 3(S)-3-hydroxydodecen-(5Z)-oyl-CoA  (peroxisome)
   Genes: EHHADH
   Evidence: PMID 10407780, 7923814, 9568246, 9920399

251. 3-hydroxyacyl-CoA dehydrogenase, EC 1.1.1.35
   NAD+ + 3(S)-3-hydroxydodecen-(5Z)-oyl-CoA <=> H+ + NADH + 3-oxolaur-cis-5-enoyl-CoA  (peroxisome)
   Genes: EHHADH or HSD17B4
   Evidence: PMID 11427448

252. acyl-CoA oxidase, EC 1.3.3.6
   (5Z,8Z)-tetradecadienoyl-CoA + O2 => H2O2 + trans-2-cis,cis-5,8-tetradecatrienoyl-CoA  (mitochondria)
   Genes: ACOX1
   Evidence: PMID 10407780, 7775433

253. dodecenoyl-CoA isomerase, EC 5.3.3.8
   trans-2-cis,cis-5,8-tetradecatrienoyl-CoA <=> (3E,5Z,8Z)-tetradecatrienoyl-CoA  (mitochondria)
   Genes: ECI1 or ECI2
   Evidence: PMID 10407780, 7775433

254. enoyl-CoA hydratase ((3E,5Z,8Z)-tetradecatrienoyl-CoA), EC 2.3.1.16
   (3E,5Z,8Z)-tetradecatrienoyl-CoA <=> trans-2-cis,cis-4,8-tetradecatrienoyl-CoA  (mitochondria)
   Genes: ECH1
   Evidence: PMID 10407780, 7775433

255. 2,4-dienoyl-CoA reductase (nadph), EC 1.3.1.34
   H+ + NADPH + trans-2-cis,cis-4,8-tetradecatrienoyl-CoA <=> NADP+ + trans-3-cis-8-tetradecadienoyl-CoA  (mitochondria)
   Genes: DECR1
   Evidence: PMID 10407780, 7775433

256. dodecenoyl-CoA isomerase, EC 5.3.3.8
   trans-2-cis-8-tetradecadienoyl-CoA <=> trans-3-cis-8-tetradecadienoyl-CoA  (mitochondria)
   Genes: ECI1 or ECI2
   Evidence: PMID 10407780, 7775433

257. enoyl-CoA hydratase, EC 4.2.1.17
   H2O + trans-2-cis-8-tetradecadienoyl-CoA <=> (3S)-3-hydroxy-cis-8-tetradecenoyl-CoA  (mitochondria)
   Genes: HADHA or ECHS1 or HADHB
   Evidence: PMID 10407780, 7775433

258. 3-hydroxyacyl-CoA dehydrogenase, EC 1.1.1.35
   NAD+ + (3S)-3-hydroxy-cis-8-tetradecenoyl-CoA <=> H+ + NADH + 3-oxo-cis-8-tetradecenoyl-CoA  (mitochondria)
   Genes: HADHA or HSD17B10
   Evidence: PMID 10407780, 7775433

259. phytanate-CoA ligase, EC 6.2.1.24
   ATP + CoA + (3S)-phytanic acid => AMP + PPi + 3(S)-phytanoyl-CoA  (cytosol)
   Evidence: PMID 11356164

260. phytanate-CoA ligase, EC 6.2.1.24
   ATP + CoA + (3S)-phytanic acid => AMP + PPi + 3(S)-phytanoyl-CoA  (peroxisome)
   Genes: SLC27A2
   Evidence: PMID 11356164

261. phytanoyl-CoA dioxygenase, EC 1.14.11.18
   AKG + O2 + 3(S)-phytanoyl-CoA => CO2 + succinate + 3(S)-2-hydroxyphytanoyl-CoA  (peroxisome)
   Genes: PHYH
   Evidence: PMID 8954107

262. 2-hydroxyacyl-CoA lyase (3(S)-2-hydroxyphytanoyl-CoA), EC 1.2.1.3
   3(S)-2-hydroxyphytanoyl-CoA <=> 2(S)-pristanal + formyl-CoA  (peroxisome)
   Genes: HACL1
   Evidence: PMID 10468558

263. Long-Chain-Aldehyde Dehydrogenase, EC 1.2.1.48
   2(S)-pristanal + H2O + NAD+ <=> 2 H+ + NADH + (2S)-pristanic acid  (peroxisome)
   Genes: ALDH3A2
   Evidence: PMID 11356164, 9662422

264. long-chain-fatty-acid-CoA ligase, EC 6.2.1.3
   ATP + CoA + (2S)-pristanic acid => (2S)-pristanoyl-CoA + AMP + PPi  (peroxisome)
   Genes: SLC27A2
   Evidence: PMID 11060359, 11356164

265. Fatty Acid Activation (C15), Peroxisomal
   ATP + CoA + (2S)-pristanic acid => AMP + PPi + pristanoyl-CoA  (peroxisome)
   Genes: SLC27A2
   Evidence: PMID 11591435, 10198260

266. Peroxisomal Lumped Long Chain Fatty Acid Oxidation, EC 3.1.4.17
   3 CoA + 2 FAD + 3 H2O + 3 NAD+ + pristanoyl-CoA => acetyl-CoA + 2 FADH2 + 5 H+ + 3 NADH + 2 propanoyl-CoA + 4,8-dimethylnonanoyl-CoA  (peroxisome)
   Genes: ACAA1 and ACOX3 and EHHADH and HSD17B4
   Evidence: PMID 11591435, 12814641, 15599942, 1679347, 7487879, 8188243

267. Carnitine Dimethyl Nonanoyl Transferase, Revsible, Peroxisomal, EC 2.3.1.7
   L-carnitine + 4,8-dimethylnonanoyl-CoA <=> 4,8-dimethylnonanoylcarnitine + CoA  (peroxisome)
   Genes: CROT or CRAT
   Evidence: PMID 15464416, 7829107

268. peroxisomal acyl-CoA thioesterase, EC 3.1.2.2
   H2O + pristanoyl-CoA => CoA + H+ + (2S)-pristanic acid  (peroxisome)
   Genes: ACOT2
   Evidence: PMID 10944470

269. Fatty Acid Beta Oxidation (C15Br->C13Br), Peroxisomal
   CoA + FAD + H2O + NAD+ + pristanoyl-CoA => 4,8,12-trimethyltridecanoyl-CoA + FADH2 + H+ + NADH + propanoyl-CoA  (peroxisome)
   Genes: ACAA1 and ACOX3 and EHHADH and HSD17B4
   Evidence: PMID 11591435

270. Fatty Acid Beta Oxidation (C13Br->C11Br), Peroxisomal
   4,8,12-trimethyltridecanoyl-CoA + CoA + FAD + H2O + NAD+ => acetyl-CoA + FADH2 + H+ + NADH + 2,6,10-trimethyl undecanoyl-CoA  (peroxisome)
   Genes: ACAA1 and ACOX3 and EHHADH and HSD17B4
   Evidence: PMID 11591435

271. Fatty Acid Beta Oxidation (C11Br->C9Br), Peroxisomal
   CoA + FAD + H2O + NAD+ + 2,6,10-trimethyl undecanoyl-CoA => FADH2 + H+ + NADH + propanoyl-CoA + 4,8-dimethylnonanoyl-CoA  (peroxisome)
   Genes: ACAA1 and ACOX3 and EHHADH and HSD17B4
   Evidence: PMID 11591435

272. leukotriene-B4 20-monooxygenase ((2R)-pristanic acid), EC 1.14.14.94
   (2R)-pristanic acid + ATP + CoA => (2R)-pristanoyl-CoA + AMP + PPi  (cytosol)
   Evidence: PMID 11356164

273. ELOVL fatty acid elongase (trans-2-cis,cis,cis-8,11,14-eicosatetraenoyl-CoA), EC 3.3.2.9
   H+ + NADPH + trans-2-cis,cis,cis-8,11,14-eicosatetraenoyl-CoA <=> dihomo-gamma-linolenoyl-CoA + NADP+  (endoplasmic reticulum)
   Genes: ELOVL1
   Evidence: PMID 10970790

274. ELOVL fatty acid elongase (dihomo-gamma-linolenoyl-CoA), EC 2.3.1.199
   dihomo-gamma-linolenoyl-CoA + H+ + malonyl-CoA => 3-oxo-docosa-cis,cis,cis-10,13,16-trienoyl-CoA + CO2 + CoA  (endoplasmic reticulum)
   Genes: ELOVL5 or ELOVL1 or ELOVL6 or ELOVL2
   Evidence: PMID 10970790

275. ELOVL fatty acid elongase (3-oxo-docosa-cis,cis,cis-10,13,16-trienoyl-CoA), EC 6.2.1.3
   3-oxo-docosa-cis,cis,cis-10,13,16-trienoyl-CoA + H+ + NADPH <=> 3(S)-hydroxy-10,13,16-all-cis-docosatrienoyl-CoA + NADP+  (endoplasmic reticulum)
   Genes: ELOVL1
   Evidence: PMID 10970790

276. ELOVL fatty acid elongase (3(S)-hydroxy-10,13,16-all-cis-docosatrienoyl-CoA), EC 1.3.1.70
   3(S)-hydroxy-10,13,16-all-cis-docosatrienoyl-CoA <=> H2O + trans,cis,cis,cis-2,10,13,16-docosatetraenoyl-CoA  (endoplasmic reticulum)
   Genes: ELOVL1
   Evidence: PMID 10970790

277. ELOVL fatty acid elongase (trans,cis,cis,cis-2,10,13,16-docosatetraenoyl-CoA), EC 2.3.1.16
   H+ + NADPH + trans,cis,cis,cis-2,10,13,16-docosatetraenoyl-CoA <=> 10,13,16-docosatrienoyl-CoA + NADP+  (endoplasmic reticulum)
   Genes: ELOVL1
   Evidence: PMID 10970790

278. microsomal epoxide hydrolase ((6Z,9Z,12Z,15Z)-octadecatetraenoyl-CoA), EC 3.3.2.9
   (6Z,9Z,12Z,15Z)-octadecatetraenoyl-CoA + H+ + malonyl-CoA => 3-keto-eicosa-8,11,14,17-all-cis-tetraenoyl-CoA + CO2 + CoA  (endoplasmic reticulum)
   Genes: ELOVL5 or ELOVL1 or ELOVL6 or ELOVL2
   Evidence: PMID 10970790

279. ELOVL fatty acid elongase (3-keto-eicosa-8,11,14,17-all-cis-tetraenoyl-CoA), EC 3.1.3.59
   3-keto-eicosa-8,11,14,17-all-cis-tetraenoyl-CoA + H+ + NADPH <=> 3(S)-hydroxy-all-cis-8,11,14,17-eicosatetraenoyl-CoA + NADP+  (endoplasmic reticulum)
   Genes: ELOVL1
   Evidence: PMID 10970790

280. ELOVL fatty acid elongase (3(S)-hydroxy-all-cis-8,11,14,17-eicosatetraenoyl-CoA), EC 2.3.1.199
   3(S)-hydroxy-all-cis-8,11,14,17-eicosatetraenoyl-CoA <=> eicosa-(2E,8Z,11Z,14Z,17Z)-pentaenoyl-CoA + H2O  (endoplasmic reticulum)
   Genes: ELOVL1
   Evidence: PMID 10970790

281. ELOVL fatty acid elongase (eicosa-(2E,8Z,11Z,14Z,17Z)-pentaenoyl-CoA), EC 2.3.1.199
   eicosa-(2E,8Z,11Z,14Z,17Z)-pentaenoyl-CoA + H+ + NADPH <=> (8Z,11Z,14Z,17Z)-eicosatetraenoyl-CoA + NADP+  (endoplasmic reticulum)
   Genes: ELOVL1
   Evidence: PMID 10970790

282. ELOVL fatty acid elongase ((8Z,11Z,14Z,17Z)-eicosatetraenoyl-CoA), EC 2.3.1.199
   (8Z,11Z,14Z,17Z)-eicosatetraenoyl-CoA + H+ + malonyl-CoA => 3-oxo-docosa-10,13,16,19-all-cis-tetraenoyl-CoA + CO2 + CoA  (endoplasmic reticulum)
   Genes: ELOVL5 or ELOVL1 or ELOVL6 or ELOVL2
   Evidence: PMID 10970790

283. ELOVL fatty acid elongase (3-oxo-docosa-10,13,16,19-all-cis-tetraenoyl-CoA), EC 6.2.1.3
   3-oxo-docosa-10,13,16,19-all-cis-tetraenoyl-CoA + H+ + NADPH <=> 3(S)-hydroxy-docosa-10,13,16,19-all-cis-tetraenoyl-CoA + NADP+  (endoplasmic reticulum)
   Genes: ELOVL1
   Evidence: PMID 10970790

284. ELOVL fatty acid elongase, EC 2.3.1.199
   3(S)-hydroxy-docosa-10,13,16,19-all-cis-tetraenoyl-CoA <=> H2O + trans,cis,cis,cis,cis-2,10,13,16,19-docosapentaenoyl-CoA  (endoplasmic reticulum)
   Genes: ELOVL1
   Evidence: PMID 10970790

285. ELOVL fatty acid elongase, EC 1.1.1.35
   H+ + NADPH + trans,cis,cis,cis,cis-2,10,13,16,19-docosapentaenoyl-CoA <=> 10,13,16,19-docosatetraenoyl-CoA + NADP+  (endoplasmic reticulum)
   Genes: ELOVL1
   Evidence: PMID 10970790

286. ELOVL fatty acid elongase (10,13,16,19-docosatetraenoyl-CoA), EC 2.3.1.199
   10,13,16,19-docosatetraenoyl-CoA + H+ + malonyl-CoA => 3-oxo-tetracosa-12,15,18,21-all-cis-tetraenoyl-CoA + CO2 + CoA  (endoplasmic reticulum)
   Genes: ELOVL5 or ELOVL1 or ELOVL6 or ELOVL2
   Evidence: PMID 10970790

287. ELOVL fatty acid elongase (3-oxo-tetracosa-12,15,18,21-all-cis-tetraenoyl-CoA), EC 2.3.1.199
   3-oxo-tetracosa-12,15,18,21-all-cis-tetraenoyl-CoA + H+ + NADPH <=> 3(S)-hydroxy-tetracosa-12,15,18,21-all-cis-tetraenoyl-CoA + NADP+  (endoplasmic reticulum)
   Genes: ELOVL1
   Evidence: PMID 10970790

288. ELOVL fatty acid elongase (3-oxo-tetracosa-9,12,15,18-all-cis-tetraenoyl-CoA), EC 6.2.1.3
   3-oxo-tetracosa-9,12,15,18-all-cis-tetraenoyl-CoA + H+ + NADPH <=> 3(S)-hydroxy-tetracosa-12,15,18,21-all-cis-tetraenoyl-CoA + NADP+  (endoplasmic reticulum)
   Genes: ELOVL1
   Evidence: PMID 10970790

289. ELOVL fatty acid elongase, EC 2.3.1.199
   3(S)-hydroxy-tetracosa-12,15,18,21-all-cis-tetraenoyl-CoA <=> 2-trans-9,12,15,18-all-cis-tetracosapentaenoyl-CoA + H2O  (endoplasmic reticulum)
   Genes: ELOVL1
   Evidence: PMID 10970790

290. ELOVL fatty acid elongase (2-trans-9,12,15,18-all-cis-tetracosapentaenoyl-CoA), EC 2.3.1.199
   2-trans-9,12,15,18-all-cis-tetracosapentaenoyl-CoA + H+ + NADPH <=> (9Z,12Z,15Z,18Z)-tetracosatetraenoyl-CoA + NADP+  (endoplasmic reticulum)
   Genes: ELOVL1
   Evidence: PMID 10970790

291. ELOVL fatty acid elongase, EC 2.3.1.199
   3(S)-hydroxy-tetracosa-12,15,18,21-all-cis-tetraenoyl-CoA <=> H2O + trans,cis,cis,cis,cis-2,12,15,18,21-tetracosapentaenoyl-CoA  (endoplasmic reticulum)
   Genes: ELOVL1
   Evidence: PMID 10970790

292. ELOVL fatty acid elongase, EC 2.3.1.199
   H+ + NADPH + trans,cis,cis,cis,cis-2,12,15,18,21-tetracosapentaenoyl-CoA <=> 12,15,18,21-tetracosatetraenoyl-CoA + NADP+  (endoplasmic reticulum)
   Genes: ELOVL1
   Evidence: PMID 10970790

293. long-chain-aldehyde dehydrogenase ((5Z,8Z,11Z,14Z,17Z)-eicosapentaenoyl-CoA), EC 1.2.1.48
   (5Z,8Z,11Z,14Z,17Z)-eicosapentaenoyl-CoA + H+ + malonyl-CoA => 3-oxo-docosa-7,10,13,16,19-all-cis-pentaenoyl-CoA + CO2 + CoA  (endoplasmic reticulum)
   Genes: ELOVL5 or ELOVL1 or ELOVL6 or ELOVL2
   Evidence: PMID 10970790

294. ELOVL fatty acid elongase (3-oxo-docosa-7,10,13,16,19-all-cis-pentaenoyl-CoA), EC 6.2.1.24
   3-oxo-docosa-7,10,13,16,19-all-cis-pentaenoyl-CoA + H+ + NADPH <=> 3(S)-hydroxy-docosa-7,10,13,16,19-all-cis-pentaenoyl-CoA + NADP+  (endoplasmic reticulum)
   Genes: ELOVL1
   Evidence: PMID 10970790

295. ELOVL fatty acid elongase, EC 1.2.1.48
   3(S)-hydroxy-docosa-7,10,13,16,19-all-cis-pentaenoyl-CoA <=> 2-trans-7,10,13,16,19-all-cis-docosahexaenoyl-CoA + H2O  (endoplasmic reticulum)
   Genes: ELOVL1
   Evidence: PMID 10970790

296. ELOVL fatty acid elongase (2-trans-7,10,13,16,19-all-cis-docosahexaenoyl-CoA), EC 1.14.11.18
   2-trans-7,10,13,16,19-all-cis-docosahexaenoyl-CoA + H+ + NADPH <=> (7Z,10Z,13Z,16Z,19Z)-docosapentaenoyl-CoA + NADP+  (endoplasmic reticulum)
   Genes: ELOVL1
   Evidence: PMID 10970790